Nicotinate and nicotinamide metabolism in an organism or community that the file does not name
Subsystem of SRR9205817.asm1 (Gibbons-Lab/2021_microbiome_course_data), a genome-scale metabolic model of an organism or community that the file does not name. It holds 3 reactions and 2 genes.
The model file names no subsystems; reactions are grouped by the subsystem or pathway that their identifiers have in BiGG, VMH, KEGG or MetaCyc, so a group may be only a fragment of its pathway.

- L-Aspartate + Nicotinamide adenine dinucleotide → 2 H+ + Iminoaspartate + Nicotinamide adenine dinucleotide - reduced in the cytosol. L-aspartate oxidase (EC 1.4.1.21), encoded by k141_82_16.
- L-Aspartate + Nicotinamide adenine dinucleotide phosphate → 2 H+ + Iminoaspartate + Nicotinamide adenine dinucleotide phosphate - reduced in the cytosol. L-aspartate oxidase (EC 1.4.1.21), encoded by k141_82_16.
- H+ + Nicotinate + 5-Phospho-alpha-D-ribose 1-diphosphate ⇌ Nicotinate D-ribonucleotide + Diphosphate in the cytosol. NAPRTase (rev) (EC 2.4.2.11), encoded by k141_146_52.